Iron uptake and metabolism in an organism or community that the file does not name
Subsystem of SRR9220358.asm1 (Gibbons-Lab/2021_microbiome_course_data), a genome-scale metabolic model of an organism or community that the file does not name. It holds 11 reactions and 10 genes.
The model file names no subsystems; reactions are grouped by the subsystem or pathway that their identifiers have in BiGG, VMH, KEGG or MetaCyc, so a group may be only a fragment of its pathway.

- Iron(III) chelated carboxymycobactin T (R=8 carbon, final carbon is carboxyl group) [extracellular space] + H+ [periplasm] => Iron(III) chelated carboxymycobactin T (R=8 carbon, final carbon is carboxyl group) [periplasm] + H+ [cytosol]. Carboxymycobactin transport via ton system  extracellular, encoded by k141_119_44 and k141_94_4 and k141_94_5.
- ATP [cytosol] + Iron(III) chelated carboxymycobactin T (R=8 carbon, final carbon is carboxyl group) [periplasm] + H2O [cytosol] => ADP [cytosol] + Iron(III) chelated carboxymycobactin T (R=8 carbon, final carbon is carboxyl group) [cytosol] + H+ [cytosol] + Phosphate [cytosol]. Carboxymycobactin transport via ABC system  periplasm, encoded by k141_119_45 or (k141_76_334 and k141_76_335).
- Carboxymycobactin T (R=8 carbon, final carbon is carboxyl group) [cytosol] + H+ [periplasm] => Carboxymycobactin T (R=8 carbon, final carbon is carboxyl group) [periplasm] + H+ [cytosol]. Carboxymycobactin secretion  to periplasm, no gene assigned.
- Carboxymycobactin T (R=8 carbon, final carbon is carboxyl group) [periplasm] + H+ [periplasm] => Carboxymycobactin T (R=8 carbon, final carbon is carboxyl group) [extracellular space] + H+ [cytosol]. Carboxymycobactin secretion  to extracellular, no gene assigned.
- ATP [cytosol] + Fe(III)dicitrate [periplasm] + H2O [cytosol] => ADP [cytosol] + Fe(III)dicitrate [cytosol] + H+ [cytosol] + Phosphate [cytosol]. Iron transport from ferric dicitrate via ABC system  periplasm, encoded by k141_119_45 or (k141_76_334 and k141_76_335).
- 2 Citrate + Iron (Fe3+) <=> Fe(III)dicitrate in the cytosol. Ferric dicitrate chelation, spontaneous (no gene).
- 2 Fe(III)dicitrate + Reduced FMN => 4 Citrate + 2 Fe2+ + FMN C17H19N4O9P + 2 H+ in the cytosol. Ferric dicitrate reductase  fmn, encoded by k141_52_70.
- Ferrypyoverdine P putida KT2440 specific [extracellular space] + H+ [periplasm] => Ferrypyoverdine P putida KT2440 specific [periplasm] + H+ [cytosol]. Ferrypioverdine  Pputida specific  Ton dependent transport, encoded by k141_76_468 and k141_94_4 and k141_94_5.
- 2 Ferrypyoverdine P putida KT2440 specific + Reduced pyrroloquinoline-quinone <=> 2 Fe2+ + 2 H+ + Pyrroloquinoline-quinone + 2 Pyoverdine P putida specific in the periplasm. Ferrypyoverdine  dissociation reduction  Pputida specific, no gene assigned.
- ATP [cytosol] + H2O [cytosol] + Pyoverdine P putida specific [periplasm] => ADP [cytosol] + H+ [cytosol] + Phosphate [cytosol] + Pyoverdine P putida specific [extracellular space]. Pyoverdine export system, encoded by k141_76_127 and k141_76_726.
- Iron (Fe3+) + Pyoverdine P putida specific <=> Ferrypyoverdine P putida KT2440 specific in the extracellular space. Ferripyoverdine complex formation  P putida KT2440 specific, spontaneous (no gene).

Genes: k141_119_45, k141_76_334, k141_76_335, k141_119_44, k141_94_4, k141_94_5, k141_52_70, k141_76_468, k141_76_127, k141_76_726